Path2Models BMID000000142313: Pantothenate and CoA biosynthesis
Organism: Mycoplasma genitalium M2321
2 reactions and 2 genes.
The model assigns no subsystems; reactions are grouped by the KEGG pathway of their KEGG reaction, so a group may be only a fragment of its pathway. Arrows are two-way because the pipeline did not curate directions.

1. ATP:dephospho-CoA 3'-phosphotransferase, EC 2.7.1.24
   H(+) + CoA + ADP ⇌ ATP + 3'-dephospho-CoA(2-)  (intracellular)
   Genes: CM9_01575

2. CoA:apo-[acyl-carrier-protein] pantetheinephosphotransferase, EC 2.7.8.-, 2.7.8.7
   CoA + apo-[acyl-carrier protein] ⇌ adenosine 3',5'-bisphosphate + holo-[acyl-carrier protein]  (intracellular)
   Genes: CM9_01245

Genes: CM9_01575, CM9_01245